1-Acyl-sn-glycero-3-phosphoglycerol (N-C16:0) metabolism (SMP0679260)

Organism: Bacteroides xylanisolvens XB1A
Category: Metabolite Pathway / Metabolic
Propagated by homology from SMP0653502

Summary:
The metabolism of 1-Acyl-sn-glycero-3-phosphoethanolamine compounds represents a tightly coordinated sequence of biosynthetic and degradative processes that connect lipid metabolism with central carbon pathways such as glycolysis. The pathway typically begins with the formation of glycerol 3-phosphate, generated through the NADPH-dependent reduction of dihydroxyacetone phosphate (DHAP) by glycerol-3-phosphate dehydrogenase, linking the lipid pathway to glycolytic intermediates. This glycerol 3-phosphate then serves as a foundational scaffold for phospholipid biosynthesis. In the first acylation step, glycerol-3-phosphate acyltransferase transfers an acyl group from a corresponding acyl-CoA (such as lauroyl-, myristoyl-, or palmitoyl-CoA) to the sn-1 position, producing a lysophosphatidic acid (LysoPA) species. A second acyl chain, typically unsaturated, is added at the sn-2 position by 1-acylglycerol-3-phosphate O-acyltransferase, forming a fully acylated phosphatidic acid (PA). This PA is then activated by CDP-diglyceride synthetase using cytidine triphosphate (CTP) to yield CDP-diacylglycerol (CDP-DG), a key intermediate in the biosynthesis of phospholipids. Through the action of phosphatidylserine synthase, L-serine is incorporated to form phosphatidylserine (PS), which is subsequently decarboxylated by phosphatidylserine decarboxylase to produce phosphatidylethanolamine (PE). This PE can then undergo N-acylation of its ethanolamine headgroup, catalyzed by phospholipase A1, which transfers an additional acyl group (often saturated) from an acyl-CoA to form 1-Acyl-sn-glycero-3-phosphoethanolamine (N-acyl-PE). At this point, the N-acyl-PE molecule may function as a membrane-associated signaling or structural lipid. However, it can also be routed back into central metabolism. Glycerophosphoryl diester phosphodiesterase hydrolyzes the compound to yield 1-acyl-sn-glycerol 3-phosphate, ethanolamine, and a proton. The liberated ethanolamine is further catabolized by ethanolamine ammonia-lyase, which converts it into acetaldehyde and ammonia. Acetaldehyde is then oxidized by acetaldehyde dehydrogenase in the presence of NAD⁺ and Coenzyme A to form acetyl-CoA, a core metabolic intermediate that feeds directly into the TCA cycle or glycolysis via the acetyl-CoA.